Cell Envelope Biosynthesis in Clostridioides difficile CD196
Subsystem of Clostridium difficile CD196 (cgj-tang/MAMBO_MCMC_run), a genome-scale metabolic model of Clostridioides difficile CD196. It holds 44 reactions and 27 genes.
The model file names no subsystems; reactions are grouped by the subsystem or pathway that their identifiers have in BiGG, VMH, KEGG or MetaCyc, so a group may be only a fragment of its pathway.

reaction | equation | compartment | EC | gene rule | PMID
3-oxoacyl-[acyl-carrier-protein] reductase (n-C4:0) | Acetoacetyl-ACP + H+ + NADPH ⇌ (3R)-3-Hydroxyacyl-[acyl-carrier protein] + NADP+ | cytosol | 1.1.1.100 | 645462.11.peg.74 or 645462.11.peg.2571 or 645462.11.peg.1093 | -
3-hydroxyacyl-[acyl-carrier-protein] dehydratase (n-C4:0) | (3R)-3-Hydroxyacyl-[acyl-carrier protein] → But-2-enoyl-[acyl-carrier protein] + H2O | cytosol | 4.2.1.59 | 645462.11.peg.143 | -
3-oxoacyl-[acyl-carrier-protein] synthase (n-C10:0) | H+ + Malonyl-[acyl-carrier protein] + Octanoyl-ACP (n-C8:0ACP) → 3-Oxodecanoyl-[acyl-carrier protein] + acyl carrier protein + CO2 | cytosol | 2.3.1.41 | 645462.11.peg.1089 and 645462.11.peg.1095 | -
3-oxoacyl-[acyl-carrier-protein] reductase (n-C10:0) | 3-Oxodecanoyl-[acyl-carrier protein] + H+ + NADPH ⇌ (R)-3-Hydroxydecanoyl-[acyl-carrier protein] + NADP+ | cytosol | 1.1.1.100 | 645462.11.peg.74 or 645462.11.peg.2571 or 645462.11.peg.1093 | -
3-hydroxyacyl-[acyl-carrier-protein] dehydratase (n-C10:0) | (R)-3-Hydroxydecanoyl-[acyl-carrier protein] → H2O + trans-Dec-2-enoyl-[acyl-carrier protein] | cytosol | 4.2.1.59 | 645462.11.peg.143 | -
acyl-[acyl-carrier-protein] synthetase  (n-C12:0) | acyl carrier protein + ATP + laurate → AMP + Dodecanoyl-ACP (n-C12:0ACP) + Diphosphate | cytosol | 6.2.1.20 | - | -
3-oxoacyl-[acyl-carrier-protein] synthase (n-C14:0) | Dodecanoyl-ACP (n-C12:0ACP) + H+ + Malonyl-[acyl-carrier protein] → 3-Oxotetradecanoyl-[acyl-carrier protein] + acyl carrier protein + CO2 | cytosol | 2.3.1.41 | 645462.11.peg.1089 and 645462.11.peg.1095 | -
3-oxoacyl-[acyl-carrier-protein] reductase (n-C14:0) | 3-Oxotetradecanoyl-[acyl-carrier protein] + H+ + NADPH ⇌ (R)-3-Hydroxytetradecanoyl-[acyl-carrier protein] + NADP+ | cytosol | 1.1.1.100 | 645462.11.peg.74 or 645462.11.peg.2571 or 645462.11.peg.1093 | -
3-hydroxyacyl-[acyl-carrier-protein] dehydratase (n-C14:0) | (R)-3-Hydroxytetradecanoyl-[acyl-carrier protein] → H2O + trans-Tetradec-2-enoyl-[acyl-carrier protein] | cytosol | 4.2.1.59 | 645462.11.peg.143 | -
3-oxoacyl-[acyl-carrier-protein] synthase (n-C12:0) | Decanoyl-ACP (n-C10:0ACP) + H+ + Malonyl-[acyl-carrier protein] → 3-Oxododecanoyl-[acyl-carrier protein] + acyl carrier protein + CO2 | cytosol | 2.3.1.41 | 645462.11.peg.1089 and 645462.11.peg.1095 | -
3-oxoacyl-[acyl-carrier-protein] reductase (n-C12:0) | 3-Oxododecanoyl-[acyl-carrier protein] + H+ + NADPH ⇌ (R)-3-Hydroxydodecanoyl-[acyl-carrier protein] + NADP+ | cytosol | 1.1.1.100 | 645462.11.peg.74 or 645462.11.peg.2571 or 645462.11.peg.1093 | -
3-hydroxyacyl-[acyl-carrier-protein] dehydratase (n-C12:0) | (R)-3-Hydroxydodecanoyl-[acyl-carrier protein] → H2O + trans-Dodec-2-enoyl-[acyl-carrier protein] | cytosol | 4.2.1.59 | 645462.11.peg.143 | -
3-oxoacyl-[acyl-carrier-protein] synthase (n-C16:0) | H+ + Malonyl-[acyl-carrier protein] + Myristoyl-ACP (n-C14:0ACP) → 3-Oxohexadecanoyl-[acyl-carrier protein] + acyl carrier protein + CO2 | cytosol | 2.3.1.41 | 645462.11.peg.1089 and 645462.11.peg.1095 | -
3-oxoacyl-[acyl-carrier-protein] reductase (n-C16:0) | 3-Oxohexadecanoyl-[acyl-carrier protein] + H+ + NADPH ⇌ R-3-hydroxypalmitoyl-[acyl-carrier protein] + NADP+ | cytosol | 1.1.1.100 | 645462.11.peg.74 or 645462.11.peg.2571 or 645462.11.peg.1093 | -
3-hydroxyacyl-[acyl-carrier-protein] dehydratase (n-C16:0) | R-3-hydroxypalmitoyl-[acyl-carrier protein] → H2O + trans-Hexadec-2-enoyl-[acyl-carrier protein] | cytosol | 4.2.1.59 | 645462.11.peg.143 | -
3-oxoacyl-[acyl-carrier-protein] synthase (n-C18:0) | H+ + Malonyl-[acyl-carrier protein] + Palmitoyl-ACP (n-C16:0ACP) → 3-Oxooctadecanoyl-[acyl-carrier protein] + acyl carrier protein + CO2 | cytosol | 2.3.1.41 | 645462.11.peg.1089 and 645462.11.peg.1095 | -
3-oxoacyl-[acyl-carrier-protein] reductase (n-C18:0) | 3-Oxooctadecanoyl-[acyl-carrier protein] + H+ + NADPH ⇌ (R)-3-Hydroxyoctadecanoyl-[acyl-carrier protein] + NADP+ | cytosol | 1.1.1.100 | 645462.11.peg.74 or 645462.11.peg.2571 or 645462.11.peg.1093 | -
3-hydroxyacyl-[acyl-carrier-protein] dehydratase (n-C18:0) | (R)-3-Hydroxyoctadecanoyl-[acyl-carrier protein] → H2O + trans-octadec-2-enoyl-[acyl-carrier protein] | cytosol | 4.2.1.59 | 645462.11.peg.143 | -
3-oxoacyl-[acyl-carrier-protein] synthase (n-C6:0) | Butyryl-ACP (n-C4:0ACP) + H+ + Malonyl-[acyl-carrier protein] → 3-Oxohexanoyl-[acyl-carrier protein] + acyl carrier protein + CO2 | cytosol | 2.3.1.41 | 645462.11.peg.1089 and 645462.11.peg.1095 | -
3-oxoacyl-[acyl-carrier-protein] reductase (n-C6:0) | 3-Oxohexanoyl-[acyl-carrier protein] + H+ + NADPH ⇌ (R)-3-Hydroxyhexanoyl-[acyl-carrier protein] + NADP+ | cytosol | 1.1.1.100 | 645462.11.peg.74 or 645462.11.peg.2571 or 645462.11.peg.1093 | -
3-hydroxyacyl-[acyl-carrier-protein] dehydratase (n-C6:0) | (R)-3-Hydroxyhexanoyl-[acyl-carrier protein] → H2O + trans-Hex-2-enoyl-[acyl-carrier protein] | cytosol | 4.2.1.59 | 645462.11.peg.143 | -
3-oxoacyl-[acyl-carrier-protein] synthase (n-C8:0) | H+ + Hexanoyl-ACP (n-C6:0ACP) + Malonyl-[acyl-carrier protein] → 3-Oxooctanoyl-[acyl-carrier protein] + acyl carrier protein + CO2 | cytosol | 2.3.1.41 | 645462.11.peg.1089 and 645462.11.peg.1095 | -
3-oxoacyl-[acyl-carrier-protein] reductase (n-C8:0) | 3-Oxooctanoyl-[acyl-carrier protein] + H+ + NADPH ⇌ (R)-3-Hydroxyoctanoyl-[acyl-carrier protein] + NADP+ | cytosol | 1.1.1.100 | 645462.11.peg.74 or 645462.11.peg.2571 or 645462.11.peg.1093 | -
3-hydroxyacyl-[acyl-carrier-protein] dehydratase (n-C8:0) | (R)-3-Hydroxyoctanoyl-[acyl-carrier protein] → H2O + trans-Oct-2-enoyl-[acyl-carrier protein] | cytosol | 4.2.1.59 | 645462.11.peg.143 | -
Ethanolamine ammonia-lyase | etha → acetaldehyde + Ammonium | cytosol | 4.3.1.7 | 645462.11.peg.1895 or 645462.11.peg.1894 | -
glucosamine-1-phosphate N-acetyltransferase | Acetyl-CoA + D-Glucosamine 1-phosphate → N-Acetyl-D-glucosamine 1-phosphate + CoA + H+ | cytosol | 2.3.1.157 | 645462.11.peg.3520 | -
UDP-N-acetylglucosamine diphosphorylase | N-Acetyl-D-glucosamine 1-phosphate + H+ + UTP → Diphosphate + UDP-N-acetyl-alpha-D-glucosamine(2-) | cytosol | 2.7.7.23 | 645462.11.peg.3520 | -
UDP-N-acetylglucosamine:undecaprenylphosphate N-acetylglucosamine -1-phosphate transferase | UDP-N-acetyl-alpha-D-glucosamine(2-) + Undecaprenyl phosphate → UMP + Undecaprenyl diphospho N-acetyl-glucosamine | cytosol | 2.7.8.33 | - | -
UDP-N-acetylglucosamine 2-epimerase | UDP-N-acetyl-alpha-D-glucosamine(2-) ⇌ UDP-N-acetyl-D-mannosamine | cytosol | 5.1.3.14 | 645462.11.peg.959 | -
UDP-N-acetylglucosamine-N-acetylmuramyl-(pentapeptide)pyrophosphoryl-undecaprenol N-acetylglucosamine transferase | UDP-N-acetyl-alpha-D-glucosamine(2-) + Undecaprenyl-diphospho-N-acetylmuramoyl-L-alanyl-D-glutamyl-meso-2,6-diaminopimeloyl-D-alanyl-D-alanine → H+ + Undecaprenyl-diphospho-N-acetylmuramoyl-(N-acetylglucosamine)-L-ala-D-glu-meso-2,6-diaminopimeloyl-D-ala-D-ala + UDP | cytosol | 2.4.1.227 | 645462.11.peg.2648 | -
glucose-1-phosphate thymidylyltransferase | dTTP + D-Glucose 1-phosphate + H+ → dTDP-glucose(2-) + Diphosphate | cytosol | 2.7.7.24 | 645462.11.peg.242 | -
dTDPglucose 4,6-dehydratase | dTDP-glucose(2-) → dTDP-4-dehydro-6-deoxy-alpha-D-glucose(2-) + H2O | cytosol | 4.2.1.46 | 645462.11.peg.244 | -
dTDP-4-dehydrorhamnose 3,5-epimerase | dTDP-4-dehydro-6-deoxy-alpha-D-glucose(2-) → dTDP-4-dehydro-6-deoxy-L-mannose(2-) | cytosol | 5.1.3.13 | 645462.11.peg.243 | -
glutamine-fructose-6-phosphate transaminase | D-Fructose 6-phosphate + L-glutamine → D-Glucosamine 6-phosphate + L-glutamate(1-) | cytosol | 2.6.1.16 | 645462.11.peg.135 or 645462.11.peg.3290 | -
phosphoglucosamine mutase | D-Glucosamine 1-phosphate ⇌ D-Glucosamine 6-phosphate | cytosol | 5.4.2.10 | 645462.11.peg.134 | -
glutamate racemase | D-Glutamate ⇌ L-glutamate(1-) | cytosol | 5.1.1.3 | 645462.11.peg.3568 | -
mannose-1-phosphate guanylyltransferase (GDP) | GDP + H+ + D-Mannose 1-phosphate → GDP-alpha-D-mannose(2-) + phosphate | cytosol | 2.7.7.22 | 645462.11.peg.2777 | -
UDP-N-acetylenolpyruvoylglucosamine reductase | H+ + NADPH + UDP-N-acetyl-3-O-(1-carboxyvinyl)-D-glucosamine → NADP+ + UDP-N-acetylmuramate | cytosol | 1.1.1.158 | 645462.11.peg.3383 | -
UDP-N-acetylmuramoyl-L-alanine synthetase | L-alanine + ATP + UDP-N-acetylmuramate → ADP + H+ + phosphate + UDP-N-acetylmuramoyl-L-alanine | cytosol | 6.3.2.8 | 645462.11.peg.3523 | -
UDP-N-acetylmuramoyl-L-alanyl-D-glutamate synthetase | ATP + D-Glutamate + UDP-N-acetylmuramoyl-L-alanine → ADP + H+ + phosphate + UDP-N-acetylmuramoyl-L-alanyl-D-glutamate | cytosol | 6.3.2.9 | 645462.11.peg.2650 | -
UDP-N-acetylmuramoyl-L-alanyl-D-glutamyl-meso-2,6-diaminopimelate synthetase | meso-2,6-Diaminoheptanedioate + ATP + UDP-N-acetylmuramoyl-L-alanyl-D-glutamate → ADP + H+ + phosphate + UDP-N-acetylmuramoyl-L-alanyl-D-gamma-glutamyl-meso-2,6-diaminopimelate | cytosol | 6.3.2.13 | 645462.11.peg.2661 | -
UDP-N-acetylmuramoyl-L-alanyl-D-glutamyl-meso-2,6-diaminopimeloyl-D-alanyl-D-alanine synthetase | D-Alanyl-D-alanine + ATP + UDP-N-acetylmuramoyl-L-alanyl-D-gamma-glutamyl-meso-2,6-diaminopimelate → ADP + H+ + phosphate + UDP-N-acetylmuramoyl-L-alanyl-D-glutamyl-meso-2,6-diaminopimeloyl-D-alanyl-D-alanine | cytosol | 6.3.2.15 | 645462.11.peg.2652 | -
phospho-N-acetylmuramoyl-pentapeptide-transferase (meso-2,6-diaminopimelate) | Undecaprenyl phosphate + UDP-N-acetylmuramoyl-L-alanyl-D-glutamyl-meso-2,6-diaminopimeloyl-D-alanyl-D-alanine → Undecaprenyl-diphospho-N-acetylmuramoyl-L-alanyl-D-glutamyl-meso-2,6-diaminopimeloyl-D-alanyl-D-alanine + UMP | cytosol | 2.7.8.13 | 645462.11.peg.2651 | -
undecaprenyl-diphosphatase | H2O + Undecaprenyl diphosphate → H+ + phosphate + Undecaprenyl phosphate | cytosol | 3.6.1.27 | 645462.11.peg.1254 or 645462.11.peg.2938 | -